One subsystem of AGORA2 Mycobacterium abscessus 3A 0122 R, a genome-scale metabolic model of Mycobacterium abscessus 3A 0122 R, version 2.01: 143 reactions and 109 genes.
Reactions are grouped by the subsystem they have in other AGORA2 strains.

- ATP + H2O => ADP + H+ + phosphate in the cytoplasm. Demand for ATP, Cytosolic, no gene assigned.
- => DNA replication in the cytoplasm. DNA replication, encoded by (HJ87_RS24920 or HJ87_RS22650) and HJ87_RS11850 and (HJ87_RS09135 or HJ87_RS00575) and unknown gene and (HJ87_RS02810 or HJ87_RS23735) and HJ87_RS13600 and HJ87_RS16370 and HJ87_RS24835 and unknown gene and HJ87_RS11275 and HJ87_RS24900 and HJ87_RS08355 and HJ87_RS22690 and HJ87_RS23605 and HJ87_RS24925 and HJ87_RS22700 and HJ87_RS08630 and unknown gene and HJ87_RS13605 and HJ87_RS16730 and unknown gene and (HJ87_RS17180 or HJ87_RS00185) and unknown gene.
- => Protein biosynthesis in the cytoplasm. Protein biosynthesis, encoded by HJ87_RS00195 and unknown gene and HJ87_RS05970 and HJ87_RS16875 and HJ87_RS00060 and unknown gene and HJ87_RS16725 and HJ87_RS06025 and HJ87_RS16840 and HJ87_RS10980 and HJ87_RS05945 and HJ87_RS09365 and HJ87_RS05975 and HJ87_RS06080 and unknown gene and HJ87_RS05950 and HJ87_RS11810 and HJ87_RS05140 and HJ87_RS06075 and HJ87_RS05275 and unknown gene and HJ87_RS09220 and HJ87_RS09810 and HJ87_RS06085 and HJ87_RS06180 and HJ87_RS05960 and HJ87_RS09235 and HJ87_RS24185 and (HJ87_RS23490 or HJ87_RS06030) and HJ87_RS06065 and HJ87_RS05990 and HJ87_RS24935 and (HJ87_RS08970 or HJ87_RS23480) and HJ87_RS06205 and HJ87_RS05965 and HJ87_RS05955 and HJ87_RS13675 and HJ87_RS08870 and HJ87_RS13830 and HJ87_RS06295 and HJ87_RS06190 and HJ87_RS05065 and HJ87_RS18300 and HJ87_RS08245 and HJ87_RS05980 and (HJ87_RS18260 or HJ87_RS23470) and HJ87_RS22145 and HJ87_RS11015 and HJ87_RS05995 and HJ87_RS16835 and HJ87_RS06620 and HJ87_RS13835 and HJ87_RS11085 and HJ87_RS06195 and HJ87_RS10855 and HJ87_RS08690 and HJ87_RS22015 and HJ87_RS05985 and (HJ87_RS23495 or HJ87_RS00190) and HJ87_RS11285 and HJ87_RS06070 and HJ87_RS06290 and (HJ87_RS05025 or HJ87_RS23485) and (HJ87_RS01360 or HJ87_RS08650) and HJ87_RS06015 and HJ87_RS13770 and unknown gene and HJ87_RS19795 and HJ87_RS08645 and HJ87_RS05145 and HJ87_RS06020 and HJ87_RS13775 and HJ87_RS06185 and HJ87_RS00180 and HJ87_RS06060 and HJ87_RS05270 and HJ87_RS22260.
- => RNA transcription in the cytoplasm. RNA transcription, encoded by unknown gene and HJ87_RS26165 and HJ87_RS0125815 and unknown genes and HJ87_RS09665 and HJ87_RS09085 and unknown gene and HJ87_RS05180 and HJ87_RS00005 and HJ87_RS06200 and HJ87_RS05185 and HJ87_RS10290.
Boundary reactions, cytoplasm, leaves the system: 4-Hydroxy-benzyl alcohol; 5-deoxyribose; S-Adenosyl-4-methylthio-2-oxobutanoate; Sodium; Biotin; 5-Deoxyadenosine; teichuronic acid (GlcA + GalNac, 45 repeating unit); [ThiS protein].
Boundary reactions, extracellular, both ways: 1,2-Diacyl-sn-glycerol (dioctadecanoyl, n-C18:0); 2-Hydroxyphenylacetate; 4-Aminobutanoate; 7-Aminoclonazepam; L-cysteate(1-); Acetate; Adenosine; Adenosylcobalamin; D-alanine; L-alanine; L-alanyl-L-aspartate; L-alanyl-L-glutamine; L-alanyl-L-glutamate; L-alanylglycine; L-alanyl-L-histidine; L-alanyl-L-leucine; L-alanyl-L-threonine; Allantoin; 7-Amino Nitrozepam; L-arabinose; butanesulfonate; benzoate; Benzamide; calcium(2+); Cob(I)alamin; Cob(II)alamin; Cadmium; L-cysteinylglycine; Chloramphenicol; Citrate; Chloride; Carbon dioxide; Co2+; cytosine; Cu2+; Cytidine; Clonazepam; 2-deoxyadenosine; Deoxycytidine; Gemcitabine; 2,2-Difluorodeoxyuridine; Deoxyguanosine; 2,3-dihydroxicinnamic acid; 3-(2,3-Dihydroxyphenyl)propanoate; Deoxyinosine; Deoxyuridine; Ethanolamine; ethanesulfonate; Fe2+; Fe3+; glycolaldehyde; D-glucose; L-glutamine; Glycine; Glycyl-L-asparagine; Glycyl-L-aspartate; glycine betaine; Glycerol; Gly-Cys; Glycyl-L-glutamine; Glycyl-L-glutamate; Glycylleucine; Glycyl-L-methionine; Glycylphenylalanine; Glycylproline; Glycyl-L-tyrosine; Guanosine; proton; Water; hexanesulfonate; Hg2+; L-histidine; Hypoxanthine; L-isoleucine; Inosine; Isethionic acid; potassium; L-leucine; L-lysine; Maltose; Maltohexaose; maltotriose; D-Mannose; D-Methionine; L-methionine; L-methionyl-L-alanine; L-methionine-R-sulfoxide; L-Methionine Sulfoxide; magnesium; Mn2+; 3-(n-Morpholino)Propanesulfonic Acid; Menaquinone 8; methanesulfonate; Sodium; Nitrosochloramphenicol; Ammonium; nickel; NMN; Nitrite; Nitrate; Nitrazepam, Benzalin, Neozepam; O2; oxalate(2-); Lead; Protoheme; hydrogenphosphate; Pimelate; (R)-Pantothenate; Diphosphate; L-proline; R406; R788 (Fostamatinib); D-serine; L-serine; sulfate; Spermidine; Succinate; sulfoacetate; Taurine; Thiamin; Thymidine; thiosulfate(2-); uracil; Uridine; L-valine; Xanthine; Zinc.
Boundary reactions, cytoplasm, both ways: Produced biomass; Peptidoglycan polymer (n-1 subunits); Sulfur; Thiocarboxy-[ThiS protein].

Subsystem: Exchange/demand reaction